bin53.mdl (vicru93/Community-scale-metabolic-modelling-in-AD), a genome-scale metabolic model of an organism or community that the file does not name: subsystems with one or two reactions
The model file names no subsystems; reactions are grouped by the subsystem or pathway that their identifiers have in BiGG, VMH, KEGG or MetaCyc, so a group may be only a fragment of its pathway.

Biosynthesis of siderophore group nonribosomal peptides
1. Isochorismate pyruvate-hydrolase, EC 3.3.2.1
   H2O + Isochorismate → Pyruvate + 2,3-Dihydroxy-2,3-dihydrobenzoate  (cytosol)
   Genes: bin53.fa_assembly.RAST.CDS.919_mRNA and bin53.fa_assembly.RAST.CDS.919

Benzoate degradation
1. (S)-3-Hydroxybutanoyl-CoA:NADP+ oxidoreductase, EC 1.1.1.157
   NADPH + H+ + Acetoacetyl-CoA → NADP + (S)-3-Hydroxybutyryl-CoA  (cytosol)
   Genes: bin53.fa_assembly.RAST.CDS.1611 and bin53.fa_assembly.RAST.CDS.1611_mRNA and bin53.fa_assembly.RAST.CDS.184_mRNA and bin53.fa_assembly.RAST.CDS.956 and bin53.fa_assembly.RAST.CDS.184

Amino Acid Metabolism
1. aminopeptidase, EC 3.4.13.18
   H2O + gly-asp-L ⇌ Glycine + L-Aspartate  (cytosol)
   Genes: (bin53.fa_assembly.RAST.CDS.1069 and bin53.fa_assembly.RAST.CDS.1069_mRNA) or (bin53.fa_assembly.RAST.CDS.878_mRNA and bin53.fa_assembly.RAST.CDS.878)
2. methionyl aminopeptidase
   H2O + gly-glu-L ⇌ L-Glutamate + Glycine  (cytosol)
   Genes: (bin53.fa_assembly.RAST.CDS.1069 and bin53.fa_assembly.RAST.CDS.1069_mRNA) or (bin53.fa_assembly.RAST.CDS.878_mRNA and bin53.fa_assembly.RAST.CDS.878)

Cysteine Metabolism
1. O3-acetyl-L-serine:thiosulfate 2-amino-2-carboxyethyltransferase (reducing, L-cysteine-forming), EC 2.5.1.47, 2.5.1.49
   H2S2O3 + O-Acetyl-L-serine + trdrd → Acetate + H+ + Sulfite + L-Cysteine + trdox  (cytosol)
   Genes: bin53.fa_assembly.RAST.CDS.366_mRNA and bin53.fa_assembly.RAST.CDS.366
2. Adenosine 3',5'-bisphosphate 3'-phosphohydrolase, EC 3.1.3.7
   H2O + Adenosine 3-5-bisphosphate → Phosphate + AMP  (cytosol)
   Genes: bin53.fa_assembly.RAST.CDS.804_mRNA and bin53.fa_assembly.RAST.CDS.804

Taurine and hypotaurine metabolism
1. ATP:acetate phosphotransferase, EC 2.7.2.1, 2.7.2.15
   ATP + Acetate ⇌ ADP + Acetylphosphate  (cytosol)
   Genes: bin53.fa_assembly.RAST.CDS.892 and bin53.fa_assembly.RAST.CDS.892_mRNA

Starch and sucrose metabolism
1. ATP:alpha-D-glucose-1-phosphate adenylyltransferase, EC 2.7.7.27
   ATP + Glucose-1-phosphate → PPi + ADPglucose  (cytosol)
   Genes: bin53.fa_assembly.RAST.CDS.906 and bin53.fa_assembly.RAST.CDS.905 and bin53.fa_assembly.RAST.CDS.905_mRNA and bin53.fa_assembly.RAST.CDS.906_mRNA

Selenoamino acid metabolism
1. ATP:L-selenomethione S-adenosyltransferase, EC 2.5.1.6
   H2O + ATP + Selenomethionine → Phosphate + PPi + H+ + Se-Adenosylselenomethionine  (cytosol)
   Genes: bin53.fa_assembly.RAST.CDS.1736_mRNA and bin53.fa_assembly.RAST.CDS.1736

poly(ribitol phosphate) wall teichoic acid biosynthesis I (B. subtilis)
1. UDP-N-acetyl-D-mannosamine:N-acetyl-beta-D-glucosaminyldiphosphoundecaprenol beta-1,4-N-acetylmannosaminyltransferase, EC 2.4.1.187
   UDP-N-acetyl-D-mannosamine + Undecaprenyl diphospho N-acetyl-glucosamine ⇌ UDP + N-Acetyl-beta-D-mannosaminyl-1,4-N-acetyl-D- glucosaminyldiphosphoundecaprenol  (cytosol)
   Genes: bin53.fa_assembly.RAST.CDS.381 and bin53.fa_assembly.RAST.CDS.381_mRNA

Cyanoamino acid metabolism
1. (5-Glutamyl)-peptide:amino-acid 5-glutamyltransferase, EC 2.3.2.2
   L-Glutamate + L-3-Cyanoalanine ⇌ H2O + gamma-Glutamyl-beta-cyanoalanine  (cytosol)
   Genes: bin53.fa_assembly.RAST.CDS.542

L-lysine biosynthesis I
1. L-Aspartate-4-semialdehyde hydro-lyase (adding pyruvate and cyclizing), EC 4.2.1.52
   Pyruvate + L-Aspartate4-semialdehyde → 2 H2O + H+ + Dihydrodipicolinate  (cytosol)
   Genes: bin53.fa_assembly.RAST.CDS.1839_mRNA and bin53.fa_assembly.RAST.CDS.1215 and bin53.fa_assembly.RAST.CDS.1839 and bin53.fa_assembly.RAST.CDS.1215_mRNA

Teichoic acid biosynthesis
1. trans-hexaprenyltranstransferase, EC 2.5.1.-, 2.5.1.30
   Isopentenyldiphosphate + all-trans-Hexaprenyl diphosphate → PPi + H+ + all-trans-Heptaprenyl diphosphate  (cytosol)
   Genes: bin53.fa_assembly.RAST.CDS.1111_mRNA and bin53.fa_assembly.RAST.CDS.1111

Riboflavin metabolism
1. ATP:riboflavin 5'-phosphotransferase, EC 2.7.1.26
   ATP + Riboflavin ⇌ ADP + FMN + H+  (cytosol)
   Genes: bin53.fa_assembly.RAST.CDS.806
2. ATP:FMN adenylyltransferase, EC 2.7.7.2
   ATP + FMN → PPi + FAD  (cytosol)
   Genes: bin53.fa_assembly.RAST.CDS.806

Carbon fixation in photosynthetic organisms
1. Sedoheptulose 1,7-bisphosphate D-glyceraldehyde-3-phosphate-lyase, EC 4.1.2.13, 4.1.2.-
   Sedoheptulose 1,7-bisphosphate ⇌ Glycerone-phosphate + D-Erythrose4-phosphate  (cytosol)
   Genes: bin53.fa_assembly.RAST.CDS.1044_mRNA and bin53.fa_assembly.RAST.CDS.1044
2. D-Fructose 6-phosphate:D-glyceraldehyde-3-phosphate glycolaldehyde transferase, EC 2.2.1.1
   D-fructose-6-phosphate + Glyceraldehyde3-phosphate ⇌ D-Xylulose5-phosphate + D-Erythrose4-phosphate  (cytosol)
   Genes: (bin53.fa_assembly.RAST.CDS.1296_mRNA and bin53.fa_assembly.RAST.CDS.379 and bin53.fa_assembly.RAST.CDS.1296 and bin53.fa_assembly.RAST.CDS.379_mRNA) or (bin53.fa_assembly.RAST.CDS.380_mRNA and bin53.fa_assembly.RAST.CDS.1297_mRNA and bin53.fa_assembly.RAST.CDS.380 and bin53.fa_assembly.RAST.CDS.1297)

Purine and Pyrimidine Biosynthesis
1. guanylate kinase (GMP:dATP)
   H+ + dATP + GMP ⇌ GDP + dADP  (cytosol)
   Genes: bin53.fa_assembly.RAST.CDS.744_mRNA and bin53.fa_assembly.RAST.CDS.744

Murein Biosynthesis
1. murein D,D-carboxypeptidase (murein5p4p) (periplasm), EC 3.4.16.4
   H2O + two linked disacharide pentapeptide and tetrapeptide murein units (uncrosslinked, middle of chain) ⇌ D-Alanine + two linked disacharide tetrapeptide murein units (uncrosslinked, middle of chain)  (cytosol)
   Genes: bin53.fa_assembly.RAST.CDS.1862 and bin53.fa_assembly.RAST.CDS.1862_mRNA and bin53.fa_assembly.RAST.CDS.1256 and bin53.fa_assembly.RAST.CDS.1256_mRNA
2. murein D,D-carboxypeptidase (murein5px4p) (periplasm), EC 3.4.16.4
   H2O + two disacharide linked murein units, pentapeptide crosslinked tetrapeptide (A2pm->D-ala) (middle of chain) ⇌ D-Alanine + two disacharide linked murein units, tetrapeptide corsslinked tetrapeptide (A2pm->D-ala) (middle of chain)  (cytosol)
   Genes: bin53.fa_assembly.RAST.CDS.1862 and bin53.fa_assembly.RAST.CDS.1862_mRNA and bin53.fa_assembly.RAST.CDS.1256 and bin53.fa_assembly.RAST.CDS.1256_mRNA

Biotin metabolism
1. Biotin:CoA ligase (AMP-forming), EC 6.3.4.15, 6.3.4.9, 6.3.4.10, 6.2.1.11, 6.3.4.11
   ATP + BIOT → PPi + Biotinyl-5-AMP  (cytosol)
   Genes: bin53.fa_assembly.RAST.CDS.1173
2. Biotinyl-5'-AMP:apo-[carboxylase] ligase (AMP-forming), EC 6.3.4.9, 6.3.4.10, 6.3.4.15, 6.3.4.11
   Biotinyl-5-AMP + Apo-[carboxylase] ⇌ AMP + H+ + Holo-[carboxylase]  (cytosol)
   Genes: bin53.fa_assembly.RAST.CDS.1173

C5-Branched dibasic acid metabolism
1. L-threo-3-Methylaspartate ammonia-lyase, EC 4.3.1.2
   L-threo-3-Methylaspartate ⇌ NH3 + Mesaconate  (cytosol)
   Genes: bin53.fa_assembly.RAST.CDS.460_mRNA and bin53.fa_assembly.RAST.CDS.460
2. L-threo-3-Methylaspartate carboxy-aminomethylmutase, EC 5.4.99.1
   L-threo-3-Methylaspartate ⇌ L-Glutamate  (cytosol)
   Genes: bin53.fa_assembly.RAST.CDS.461 and bin53.fa_assembly.RAST.CDS.463 and bin53.fa_assembly.RAST.CDS.463_mRNA and bin53.fa_assembly.RAST.CDS.461_mRNA

fructoselysine and psicoselysine degradation
1. fructoselysine 3-epimerase, EC 5.1.3.41
   psicoselysine ⇌ fructoselysine  (cytosol)
   Genes: bin53.fa_assembly.RAST.CDS.125 and bin53.fa_assembly.RAST.CDS.824_mRNA and bin53.fa_assembly.RAST.CDS.824 and bin53.fa_assembly.RAST.CDS.125_mRNA
2. rxn11510, EC 2.7.1.218, 2.7.1.-
   ATP + fructoselysine → ADP + Fructoselysine 6-phosphate  (cytosol)
   Genes: bin53.fa_assembly.RAST.CDS.958_mRNA and bin53.fa_assembly.RAST.CDS.958

Oxidoreduction of electron transfer metabolites
1. NADH dehydrogenase (ubiquinone-8 & 3.5 protons), EC 1.6.5.3
   NADH [cytosol] + 4.5 H+ [cytosol] + Ubiquinone-8 [cytosol] → NAD [cytosol] + 3.5 H+ [extracellular space] + Ubiquinol-8 [cytosol]
   Genes: bin53.fa_assembly.RAST.CDS.1159 and bin53.fa_assembly.RAST.CDS.1159_mRNA

rubber biosynthesis
1. Farnesyl diphosphate:Isopentenyl diphosphate farnesyl cistransferase, EC 2.5.1.-
   Isopentenyldiphosphate + Farnesyldiphosphate → PPi + H+ + trans,trans,cis-Geranylgeranyl diphosphate  (cytosol)
   Genes: bin53.fa_assembly.RAST.CDS.794_mRNA and bin53.fa_assembly.RAST.CDS.794

Fructose and mannose metabolism
1. D-Fructose 1-phosphate D-glyceraldehyde-3-phosphate-lyase, EC 4.1.2.13
   D-fructose-1-phosphate ⇌ Glycerone-phosphate + D-Glyceraldehyde  (cytosol)
   Genes: bin53.fa_assembly.RAST.CDS.1044_mRNA and bin53.fa_assembly.RAST.CDS.1044
2. D-Mannose 6-phosphate 1,6-phosphomutase, EC 5.4.2.8
   D-mannose-6-phosphate ⇌ D-Mannose1-phosphate  (cytosol)
   Genes: bin53.fa_assembly.RAST.CDS.337_mRNA and bin53.fa_assembly.RAST.CDS.337

Citric Acid Cycle
1. citrate oxaloacetate-lyase (forming acetate from the pro-S carboxymethyl group of citrate), EC 4.1.3.6
   Citrate → Acetate + Oxaloacetate  (cytosol)
   Genes: (bin53.fa_assembly.RAST.CDS.546_mRNA and bin53.fa_assembly.RAST.CDS.547 and bin53.fa_assembly.RAST.CDS.547_mRNA and bin53.fa_assembly.RAST.CDS.469_mRNA and bin53.fa_assembly.RAST.CDS.467_mRNA and bin53.fa_assembly.RAST.CDS.545_mRNA and bin53.fa_assembly.RAST.CDS.546 and bin53.fa_assembly.RAST.CDS.468 and bin53.fa_assembly.RAST.CDS.469 and bin53.fa_assembly.RAST.CDS.545 and bin53.fa_assembly.RAST.CDS.468_mRNA and bin53.fa_assembly.RAST.CDS.467) or (bin53.fa_assembly.RAST.CDS.547 and bin53.fa_assembly.RAST.CDS.469)

D-Alanine metabolism
1. alanine racemase, EC 5.1.1.1
   L-Alanine ⇌ D-Alanine  (cytosol)
   Genes: (bin53.fa_assembly.RAST.CDS.1426 and bin53.fa_assembly.RAST.CDS.1426_mRNA and bin53.fa_assembly.RAST.CDS.1899 and bin53.fa_assembly.RAST.CDS.1899_mRNA) or (bin53.fa_assembly.RAST.CDS.1358_mRNA and bin53.fa_assembly.RAST.CDS.1469 and bin53.fa_assembly.RAST.CDS.1358 and bin53.fa_assembly.RAST.CDS.1469_mRNA)
2. D-AlanineD-Alanine ligase (ADP-forming), EC 6.3.2.4
   ATP + 2 D-Alanine → ADP + Phosphate + H+ + Ala-Ala  (cytosol)
   Genes: bin53.fa_assembly.RAST.CDS.1640_mRNA and bin53.fa_assembly.RAST.CDS.1640

Thiamine metabolism
1. ATP:thiamine diphosphotransferase, EC 2.7.6.2
   ATP + Thiamin → AMP + TPP + H+  (cytosol)
   Genes: bin53.fa_assembly.RAST.CDS.1702 and bin53.fa_assembly.RAST.CDS.1702_mRNA
2. 1-Deoxy-D-xylulose-5-phosphate pyruvate-lyase (carboxylating), EC 2.2.1.7
   Pyruvate + H+ + Glyceraldehyde3-phosphate → CO2 + 1-deoxy-D-xylulose5-phosphate  (cytosol)
   Genes: bin53.fa_assembly.RAST.CDS.868_mRNA and bin53.fa_assembly.RAST.CDS.868

Tyrosine metabolism
1. L-tyrosine carboxy-lyase (tyramine-forming), EC 4.1.1.25, 4.1.1.28
   H+ + L-Tyrosine → CO2 + Tyramine  (cytosol)
   Genes: bin53.fa_assembly.RAST.CDS.781 and bin53.fa_assembly.RAST.CDS.1261
2. 3,4-Dihydroxy-L-phenylalanine carboxy-lyase, EC 4.1.1.25, 4.1.1.28
   H+ + L-Dopa → CO2 + Dopamine  (cytosol)
   Genes: bin53.fa_assembly.RAST.CDS.781 and bin53.fa_assembly.RAST.CDS.1261

aerobic respiration I (cytochrome c)
1. dihydronicotinamide adenine dinucleotide-coenzyme Q reductase, EC 1.6.5.3, 1.6.5.2, 1.6.5.9
   NADH + H+ + Ubiquinone-8 → NAD + Ubiquinol-8  (cytosol)
   Genes: bin53.fa_assembly.RAST.CDS.1722_mRNA and bin53.fa_assembly.RAST.CDS.1722

ophiobolin F biosynthesis
1. geranylgeranyl-diphosphate:isopentenyl-diphosphate transtransferase, EC 2.5.1.81
   Isopentenyldiphosphate + Geranylgeranyl diphosphate → PPi + H+ + pendp  (cytosol)
   Genes: bin53.fa_assembly.RAST.CDS.1111_mRNA and bin53.fa_assembly.RAST.CDS.1111

Sulfur metabolism
1. adenosine 3',5'-bisphosphate,sulfite:oxidized-thioredoxin oxidoreductase (3'-phosphoadenosine-5'-phosphosulfate -forming), EC 1.8.4.8
   3-phosphoadenylylsulfate + trdrd → Adenosine 3-5-bisphosphate + H+ + Sulfite + trdox  (cytosol)
   Genes: bin53.fa_assembly.RAST.CDS.767 and bin53.fa_assembly.RAST.CDS.69 and bin53.fa_assembly.RAST.CDS.1399

enterobacterial common antigen biosynthesis
1. UDP-N-acetyl-D-glucosamine:undecaprenyl-phosphate N-acetyl-D-glucosamine phosphotransferase, EC 2.7.8.33
   UDP-N-acetylglucosamine + Undecaprenylphosphate ⇌ UMP + Undecaprenyl diphospho N-acetyl-glucosamine  (cytosol)
   Genes: bin53.fa_assembly.RAST.CDS.1435_mRNA and bin53.fa_assembly.RAST.CDS.1435

Selenocompound metabolism
1. ATP:selenide, water phosphotransferase, EC 2.7.9.3
   H2O + ATP + Selenide → Phosphate + AMP + 2 H+ + Selenophosphate  (cytosol)
   Genes: bin53.fa_assembly.RAST.CDS.760

long-chain fatty acid activation
1. acyl-coenzyme A ligase, EC 6.2.1.3
   ATP + CoA + ocdca → PPi + AMP + H+ + strcoa  (cytosol)
   Genes: bin53.fa_assembly.RAST.CDS.1221 and bin53.fa_assembly.RAST.CDS.574_mRNA and bin53.fa_assembly.RAST.CDS.900_mRNA and bin53.fa_assembly.RAST.CDS.1100 and bin53.fa_assembly.RAST.CDS.900 and bin53.fa_assembly.RAST.CDS.1100_mRNA and bin53.fa_assembly.RAST.CDS.1221_mRNA and bin53.fa_assembly.RAST.CDS.574
2. acyl-coenzyme A ligase, EC 6.2.1.3
   ATP + CoA + Myristic acid → PPi + AMP + H+ + Myristoyl-CoA  (cytosol)
   Genes: bin53.fa_assembly.RAST.CDS.1221 and bin53.fa_assembly.RAST.CDS.574_mRNA and bin53.fa_assembly.RAST.CDS.900_mRNA and bin53.fa_assembly.RAST.CDS.1100 and bin53.fa_assembly.RAST.CDS.900 and bin53.fa_assembly.RAST.CDS.1100_mRNA and bin53.fa_assembly.RAST.CDS.1221_mRNA and bin53.fa_assembly.RAST.CDS.574

Methionine and cysteine metabolism
1. O-Succinyl-L-homoserine succinate-lyase (adding cysteine), EC 2.5.1.48
   Succinate + H+ + Cystathionine ⇌ L-Cysteine + O-Succinyl-L-homoserine  (cytosol)
   Genes: bin53.fa_assembly.RAST.CDS.1238 and bin53.fa_assembly.RAST.CDS.141_mRNA and bin53.fa_assembly.RAST.CDS.141 and bin53.fa_assembly.RAST.CDS.1238_mRNA

Nucleotide Metabolism
1. adenylate kinase (Inorganic triphosphate)
   AMP + Triphosphate ⇌ ADP + PPi  (cytosol)
   Genes: bin53.fa_assembly.RAST.CDS.1070 and bin53.fa_assembly.RAST.CDS.1070_mRNA

beta-Alanine metabolism
1. 3-aminopropanal:NAD+ oxidoreductase, EC 1.2.1.19, 1.2.1.-, 1.2.1.3, 1.2.1.5
   NADH + 2 H+ + beta-Alanine ⇌ H2O + NAD + 3-Aminopropanal  (cytosol)
   Genes: bin53.fa_assembly.RAST.CDS.912 and bin53.fa_assembly.RAST.CDS.912_mRNA

9-decynoate biosynthesis
1. acyl-[acyl-carrier-protein] synthetase  (n-C10:0), EC 6.2.1.20
   ATP + Decanoate + ACP → PPi + AMP + H+ + Decanoyl-ACP  (cytosol)
   Genes: bin53.fa_assembly.RAST.CDS.1247_mRNA and bin53.fa_assembly.RAST.CDS.394_mRNA and bin53.fa_assembly.RAST.CDS.1247 and bin53.fa_assembly.RAST.CDS.394

sedoheptulose bisphosphate bypass
1. ATP:Sedoheptulose 7-phosphate 1-phosphotransferase, EC 2.7.1.11
   ATP + Sedoheptulose7-phosphate → ADP + H+ + Sedoheptulose 1,7-bisphosphate  (cytosol)
   Genes: bin53.fa_assembly.RAST.CDS.323_mRNA and bin53.fa_assembly.RAST.CDS.323

Fatty acid activation
1. fatty-acid--CoA ligase (octadecenoate)
   ATP + CoA + octadecenoate → PPi + AMP + Octadecenoyl-CoA  (cytosol)
   Genes: bin53.fa_assembly.RAST.CDS.1221 and bin53.fa_assembly.RAST.CDS.574_mRNA and bin53.fa_assembly.RAST.CDS.900_mRNA and bin53.fa_assembly.RAST.CDS.1100 and bin53.fa_assembly.RAST.CDS.900 and bin53.fa_assembly.RAST.CDS.1100_mRNA and bin53.fa_assembly.RAST.CDS.1221_mRNA and bin53.fa_assembly.RAST.CDS.574

Nucleotide Salvage Pathway
1. Nucleoside triphosphate pyrophosphorylase (dttp), EC 3.6.1.-
   H2O + TTP → PPi + 2 H+ + dTMP  (cytosol)
   Genes: bin53.fa_assembly.RAST.CDS.12_mRNA and bin53.fa_assembly.RAST.CDS.12
2. ATP aminohydrolase, EC 3.5.4.18
   H2O + ATP + H+ → NH3 + ITP  (cytosol)

S-methyl-5'-thioadenosine degradation III
1. S-methyl-5'-thioadenosine amidohydrolase, EC 3.5.4.31
   H2O + H+ + 5-Methylthioadenosine ⇌ NH3 + 5'-Deoxy-5'-methylthioinosine  (cytosol)
   Genes: (bin53.fa_assembly.RAST.CDS.1525 and bin53.fa_assembly.RAST.CDS.1509) or (bin53.fa_assembly.RAST.CDS.1525 and bin53.fa_assembly.RAST.CDS.1509)

methanogenesis from dimethylamine
1. dimethylamine-corrinoid protein Co-methyltransferase, EC 2.1.1.249
   H+ + (CH3)2NH + MtbC-Proteins ⇌ Methanamine + Methylated-MtbC-Proteins  (cytosol)
   Genes: bin53.fa_assembly.RAST.CDS.785

superpathway of branched chain amino acid biosynthesis
1. (R)-2,3-Dihydroxy-3-methylbutanoate:NADP+ oxidoreductase (isomerizing), EC 1.1.1.86
   NADP + (2R)-2,3-dihydroxy-3-methylbutanoate ⇌ NADPH + H+ + (2S)-2-hydroxy-2-methyl-3-oxobutanoate  (cytosol)
   Genes: bin53.fa_assembly.RAST.CDS.1531_mRNA and bin53.fa_assembly.RAST.CDS.348_mRNA and bin53.fa_assembly.RAST.CDS.348 and bin53.fa_assembly.RAST.CDS.1531

bis(guanylyl molybdenum cofactor) biosynthesis
1. [c0]
   H+ + Molybdopterin + Mo-molybdopterin ⇌ H2O + bis(molybdenum cofactor)  (cytosol)
   Genes: bin53.fa_assembly.RAST.CDS.1905_mRNA and bin53.fa_assembly.RAST.CDS.1905
2. [c0], EC 2.7.7.77
   2 GTP + bis(molybdenum cofactor) ⇌ 2 PPi + bis(guanylyl molybdopterin) cofactor  (cytosol)
   Genes: bin53.fa_assembly.RAST.CDS.1905_mRNA and bin53.fa_assembly.RAST.CDS.1905

guanylyl molybdenum cofactor biosynthesis
1. MobA, EC 2.7.7.77
   GTP + Mo-molybdopterin ⇌ PPi + MGD  (cytosol)
   Genes: bin53.fa_assembly.RAST.CDS.1905_mRNA and bin53.fa_assembly.RAST.CDS.1905

ARG transport
1. arginine/ornithine antiporter (periplasm)
   L-Arginine [extracellular space] + Ornithine [cytosol] ⇌ L-Arginine [cytosol] + Ornithine [extracellular space]
   Genes: bin53.fa_assembly.RAST.CDS.1747 and bin53.fa_assembly.RAST.CDS.777_mRNA and bin53.fa_assembly.RAST.CDS.777 and bin53.fa_assembly.RAST.CDS.1747_mRNA

methylerythritol phosphate pathway I
1. [c0], EC 1.17.7.3
   H2O + 1-Hydroxy-2-methyl-2-butenyl 4-diphosphate + Oxidized-flavodoxins ⇌ 2 H+ + 2-C-methyl-D-erythritol2-4-cyclodiphosphate + Reduced-flavodoxins  (cytosol)
   Genes: bin53.fa_assembly.RAST.CDS.798 and bin53.fa_assembly.RAST.CDS.798_mRNA

UDP-N-acetyl-beta-L-fucosamine biosynthesis
1. UDP-2-acetamido-2,6-dideoxy-beta-L-talose 2-epimerase, EC 5.1.3.28
   UDP-2-acetamido-2,6-dideoxy-beta-L-talose ⇌ UDP-2-acetamido-2,6-dideoxy-L-galactose(2-)  (cytosol)
   Genes: bin53.fa_assembly.RAST.CDS.1835 and bin53.fa_assembly.RAST.CDS.1835_mRNA

Entner-Doudoroff pathway III (semi-phosphorylative)
1. RXN-3443, EC 1.2.1.3
   H2O + NAD + Glyceraldehyde3-phosphate → NADH + 2 H+ + 3-Phosphoglycerate  (cytosol)
   Genes: bin53.fa_assembly.RAST.CDS.912 and bin53.fa_assembly.RAST.CDS.912_mRNA

thioredoxin pathway
1. NADPH-thioredoxin reductase, EC 1.8.1.9
   NADP + Red-Thioredoxin ⇌ NADPH + H+ + Ox-Thioredoxin  (cytosol)
   Genes: bin53.fa_assembly.RAST.CDS.766 and bin53.fa_assembly.RAST.CDS.766_mRNA

thiazole biosynthesis I (facultative anaerobic bacteria)
1. [c0]
   C15812 + Adenylated-ThiS-Proteins + 2 Reducedferredoxin → AMP + Sulfur-Carrier-Proteins-ThiI + C-terminal Gly-NH-CH(2)-C(O)SH residue + 2 Oxidizedferredoxin  (cytosol)
   Genes: bin53.fa_assembly.RAST.CDS.137_mRNA and bin53.fa_assembly.RAST.CDS.137

glycogen degradation I
1. maltodextrin phosphorylase, EC 2.4.1.1
   Phosphate + Maltotetraose ⇌ Glucose-1-phosphate + Amylotriose  (cytosol)
   Genes: bin53.fa_assembly.RAST.CDS.903_mRNA and bin53.fa_assembly.RAST.CDS.903

thiazole component of thiamine diphosphate biosynthesis I
1. cysteine:[ThiI sulfur-carrier protein]-L-cysteine sulfurtransferase desulfurase
   L-Cysteine + Sulfur-Carrier-Proteins-ThiI → L-Alanine + C15812  (cytosol)
   Genes: bin53.fa_assembly.RAST.CDS.1582 and bin53.fa_assembly.RAST.CDS.758 and bin53.fa_assembly.RAST.CDS.1850 and bin53.fa_assembly.RAST.CDS.1850_mRNA and bin53.fa_assembly.RAST.CDS.758_mRNA and bin53.fa_assembly.RAST.CDS.1582_mRNA

aminopropanol phosphate biosynthesis II
1. L-2-amino-3-oxobutanoate decarboxylation (spontaneous)
   H+ + L-2-Amino-acetoacetate → CO2 + Aminoacetone  (cytosol)

Transport, Golgi Apparatus
1. CO2 transporter via diffusion
   CO2 [extracellular space] ⇌ CO2 [cytosol]

L-lysine degradation VII
1. RXN-8243
   H2O2 + 2-Oxo-6-aminocaproate → H2O + CO2 + 5-Aminopentanoate  (cytosol)

Transport, Mitochondrial
1. acetaldehyde transport via diffusion (extracellular to periplasm)
   Acetaldehyde [cytosol] ⇌ Acetaldehyde [extracellular space]
2. CoA transporter
   CoA [extracellular space] → CoA [cytosol]

superpathway of (Kdo)2-lipid A biosynthesis
1. D-arabinose-5-phosphate aldose-ketose-isomerase, EC 5.3.1.13
   D-Ribulose5-phosphate → D-Arabinose5-phosphate  (cytosol)

Methionine Metabolism
1. L-Serine hydro-lyase (adding homocysteine), EC 4.2.1.22
   L-Serine + Homocysteine → H2O + Cystathionine  (cytosol)

Fatty Acid Metabolism
1. Fatty acid oxidation (n-C16:1)
   7 NADH + PPi + AMP + 8 Acetyl-CoA + 2 H+ + 6 FADH2 → 7 H2O + ATP + 7 NAD + 8 CoA + 6 FAD + hexadecenoate  (cytosol)
2. fatty acid synthase (n-C18:0)
   2 NADPH + 3 H+ + Malonyl-CoA + Palmitate → H2O + 2 NADP + CoA + CO2 + ocdca  (cytosol)

Synthesis and degradation of ketone bodies
1. (S)-3-hydroxy-3-methylglutaryl-CoA acetoacetate-lyase (acetyl-CoA-forming), EC 4.1.3.4
   Acetyl-CoA + Acetoacetate → HMG-CoA  (cytosol)